A KEGG organism pathway
Organism: Psychrobacter sp. PAMC27889 (Prokaryotes > Bacteria > other Gammaproteobacteria > Psychrobacter)
Genes are placed on KEGG's reference pathway by orthology. The organism may not use every step.
Only part of this genome's gene assignments is listed here.

## Reaction sequence 1 (genes listed for only part of it)
1) L-Tyrosine <=> 3-(4-Hydroxyphenyl)pyruvate. L-Tyrosine + 2-Oxoglutarate <=> 3-(4-Hydroxyphenyl)pyruvate + L-Glutamate (R00734, EC 2.6.1.1, 2.6.1.57, 2.6.1.9). Catalysed by aspartate aminotransferase: E5677_03970; aspartate aminotransferase: E5677_10265; histidinol-phosphate aminotransferase: E5677_01225, E5677_07535; aromatic-amino-acid transaminase: E5677_07400.
2) 3-(4-Hydroxyphenyl)pyruvate => Homogentisate. 3-(4-Hydroxyphenyl)pyruvate + Oxygen <=> Homogentisate + CO2 (R02521, EC 1.13.11.27). Catalysed by 4-hydroxyphenylpyruvate dioxygenase: hppD (E5677_07390).
3) Homogentisate => 4-Maleylacetoacetate. Reaction R02519.
4) 4-Maleylacetoacetate => 4-Fumarylacetoacetate. Reaction R03181.
5) 4-Fumarylacetoacetate => Acetoacetate + Fumarate. Acetoacetate + Fumarate <=> 4-Fumarylacetoacetate + H2O (R01364, EC 3.7.1.2). Catalysed by fumarylacetoacetase: fahA (E5677_07405).

## Further reactions
* 5-Carboxymethyl-2-hydroxymuconate <=> 5-Carboxy-2-oxohept-3-enedioate (R04379, EC 5.3.3.10). Catalysed by 5-carboxymethyl-2-hydroxymuconate isomerase: E5677_12605.
* Maleylpyruvate <=> 3-Fumarylpyruvate (R03868, EC 5.2.1.4). Catalysed by maleylpyruvate isomerase: maiA (E5677_07425).
* 4-Hydroxyphenylacetaldehyde => 4-Hydroxyphenylethanol. 4-Hydroxyphenylethanol + NAD+ <=> 4-Hydroxyphenylacetaldehyde + NADH + H+ (R04304, EC 1.1.1.90). Catalysed by aryl-alcohol dehydrogenase: E5677_07185.
* Succinate semialdehyde => Succinate. Succinate semialdehyde + NAD+ + H2O <=> Succinate + NADH + H+ (R00713, EC 1.2.1.16). Catalysed by succinate-semialdehyde dehydrogenase / glutarate-semialdehyde dehydrogenase: E5677_03020, E5677_04650, E5677_07220.
* Succinate semialdehyde => Succinate. Succinate semialdehyde + NADP+ + H2O <=> Succinate + NADPH + H+ (R00714, EC 1.2.1.16, 1.2.1.79). Catalysed by succinate-semialdehyde dehydrogenase / glutarate-semialdehyde dehydrogenase: E5677_03020, E5677_04650, E5677_07220.
* 3,4-Dihydroxyphenylethyleneglycol <=> 3,4-Dihydroxymandelaldehyde. 3,4-Dihydroxyphenylethyleneglycol + NAD+ <=> 3,4-Dihydroxymandelaldehyde + NADH + H+ (R04880, EC 1.1.1.1). Catalysed by S-(hydroxymethyl)glutathione dehydrogenase / alcohol dehydrogenase: E5677_02610.

This pathway is Tyrosine metabolism - Psychrobacter sp. PAMC27889.
KEGG pathway psyp00350
Class: Metabolism > Amino acid metabolism
